A KEGG organism pathway
Organism: Enterobacter sp. YSU (Prokaryotes > Bacteria > Enterobacteria > Enterobacter)
Derived from the reference map by orthology, which does not show that the pathway is active here.
Only part of this genome's gene assignments is listed here.

## Reactions
- L-Alanine <=> D-Alanine (R00401, EC 5.1.1.1). Catalysed by alanine racemase: alr (H2Z33_06200), dadX (H2Z33_18020).
- D-Glutamine => D-Glutamate. D-Glutamine + H2O <=> D-Glutamate + Ammonia (R01579, EC 3.5.1.2). Catalysed by glutaminase: glsB (H2Z33_19800).
- D-Glutamate => UDP-N-acetylmuramoyl-L-alanyl-D-glutamate. ATP + UDP-N-acetylmuramoyl-L-alanine + D-Glutamate <=> ADP + Orthophosphate + UDP-N-acetylmuramoyl-L-alanyl-D-glutamate (R02783, EC 6.3.2.9). Catalysed by UDP-N-acetylmuramoylalanine--D-glutamate ligase: murD (H2Z33_04310).
- N-Acetyl-D-glutamate <=> N-Acetyl-L-glutamate (R13097, EC 5.1.1.25). Catalysed by L-Ala-D/L-Glu epimerase / N-acetyl-D-glutamate racemase: ycjG (H2Z33_18945).
- L-Glutamate <=> D-Glutamate (R00260, EC 5.1.1.3). Catalysed by glutamate racemase: murI (H2Z33_08555).
- D-Serine <=> Pyruvate. D-Serine <=> Pyruvate + Ammonia (R00221, EC 4.3.1.18). Catalysed by D-serine dehydratase: dsdA (H2Z33_07670).
- D-Cysteine => Pyruvate. D-Cysteine + H2O <=> Hydrogen sulfide + Ammonia + Pyruvate (R01874, EC 4.4.1.15). Catalysed by D-cysteine desulfhydrase: dcyD (H2Z33_17310).
- LL-2,6-Diaminoheptanedioate <=> meso-2,6-Diaminoheptanedioate (R02735, EC 5.1.1.7). Catalysed by diaminopimelate epimerase: dapF (H2Z33_06820).
- meso-2,6-Diaminoheptanedioate => L-Lysine. meso-2,6-Diaminoheptanedioate <=> L-Lysine + CO2 (R00451, EC 4.1.1.20). Catalysed by diaminopimelate decarboxylase: lysA (H2Z33_13185).

This pathway is D-Amino acid metabolism - Enterobacter sp. YSU.
KEGG pathway enty00470
Class: Metabolism > Metabolism of other amino acids
